One subsystem of Lactobacillus plantarum strain Nizo2457 (Tjmoutinho/Lactobacillus), a genome-scale metabolic model of Lactiplantibacillus plantarum: 3 reactions and 3 genes.
The model file names no subsystems; reactions are grouped by the subsystem or pathway that their identifiers have in BiGG, VMH, KEGG or MetaCyc, so a group may be only a fragment of its pathway.

1. CTP:ethanolamine-phosphate cytidylyltransferase, EC 2.7.7.14
   CTP + Ciliatine ⇌ PPi + H+ + CMPciliatine  (cytosol)
   Genes: 1590_._239_._peg_._252

2. (2-Aminoethyl)phosphonate:pyruvate aminotransferase, EC 2.6.1.37
   Pyruvate + Ciliatine ⇌ L-Alanine + Phosphonoacetaldehyde  (cytosol)
   Genes: 1590_._239_._peg_._3077

3. 2-Phosphonoacetaldehyde phosphonohydrolase, EC 3.11.1.1
   H2O + Phosphonoacetaldehyde → Phosphate + H+ + Acetaldehyde  (cytosol)
   Genes: 1590_._239_._peg_._3078

Genes: 1590_._239_._peg_._252, 1590_._239_._peg_._3078, 1590_._239_._peg_._3077

Subsystem: Phosphonate and phosphinate metabolism